# Cardiolipin Biosynthesis CL(10:0/14:0/17:0/18:0) (SMP0177499, PW179191)

Organism: Homo sapiens
Category: Metabolite Pathway / Metabolic

## Summary
Cardiolipin (CL) is an important component of the inner mitochondrial membrane where it constitutes about 20% of the total lipid composition. It is essential for the optimal function of numerous enzymes that are involved in mitochondrial energy metabolism (Wikipedia). Cardiolipin biosynthesis occurs mainly in the mitochondria, but there also exists an alternative synthesis route for CDP-diacylglycerol that takes place in the endoplasmic reticulum. This second route may supplement this pathway. All membrane-localized enzymes are coloured dark green in the image. First, dihydroxyacetone phosphate (or glycerone phosphate) from glycolysis is used by the cytosolic enzyme glycerol-3-phosphate dehydrogenase [NAD(+)] to synthesize sn-glycerol 3-phosphate. Second, the mitochondrial outer membrane enzyme glycerol-3-phosphate acyltransferase esterifies an acyl-group to the sn-1 position of sn-glycerol 3-phosphate to form 1-acyl-sn-glycerol 3-phosphate (lysophosphatidic acid or LPA). Third, the enzyme 1-acyl-sn-glycerol-3-phosphate acyltransferase converts LPA into phosphatidic acid (PA or 1,2-diacyl-sn-glycerol 3-phosphate) by esterifying an acyl-group to the sn-2 position of the glycerol backbone. PA is then transferred to the inner mitochondrial membrane to continue cardiolipin synthesis. Fourth, magnesium-dependent phosphatidate cytidylyltransferase catalyzes the conversion of PA into CDP-diacylglycerol. Fifth, CDP-diacylglycerol--glycerol-3-phosphate 3-phosphatidyltransferase synthesizes phosphatidylglycerophosphate (PGP). Sixth, phosphatidylglycerophosphatase and protein-tyrosine phosphatase dephosphorylates PGP to form phosphatidylglycerol (PG). Last, cardiolipin synthase catalyzes the synthesis of cardiolipin by transferring a phosphatidyl group from a second CDP-diacylglycerol to PG. It requires a divalent metal cation cofactor.

## References
PMID 16678169, PMID 21173190, PMID 22409430, PMID 18238778, PMID 16460752, PMID 24549054, PMID 7772607, PMID 14702039, PMID 17974005